One subsystem of AGORA2 Clostridium botulinum F str Langeland, a genome-scale metabolic model of Clostridium botulinum F str Langeland, version 2.01: 11 reactions and 16 genes.

- crotonoyl-CoA(4-) + H+ + NADH => Butanoyl-CoA + NAD+ in the cytosol. acyl-CoA dehydrogenase (butanoyl-CoA), encoded by CLI_RS16280 or CLI_RS10975 or CLI_RS16825.
- Acetoacetate + Butanoyl-CoA <=> Acetoacetyl-CoA + Butyrate in the cytosol. butyrate---acetoacetate CoA-transferase (EC 2.8.3.9), encoded by CLI_RS14155 or CLI_RS14160.
- Acetoacetyl-CoA + H+ + NADPH => (S)-3-hydroxybutanoyl-CoA(4-) + NADP+ in the cytosol. acetoacetyl-CoA reductase reversible, encoded by (CLI_RS16290 or WP_012100962.1) or (WP_012100962.1 or CLI_RS16290).
- (S)-3-hydroxybutanoyl-CoA(4-) <=> (R)-3-hydroxybutanoyl-CoA(4-) in the cytosol. (S)-3-Hydroxybutanoyl-coa[c] 3-epimerase (EC 5.1.2.3), no gene assigned.
- ATP + Butyrate <=> ADP + Butanoyl phosphate in the cytosol. Butyrate kinase, reversible (EC 2.7.2.7), encoded by CLI_RS17565 or WP_012048335.1 or WP_012101111.1 or CLI_RS17575.
- Butanoyl-CoA + phosphate <=> Butanoyl phosphate + CoA in the cytosol. Phosphate butyryltransferase (EC 2.3.1.19), no gene assigned.
- crotonoyl-CoA(4-) + Oxidized ferredoxin + 2 H+ + 2 NADH <=> Butanoyl-CoA + Reduced ferredoxin + 2 NAD+ in the cytosol. Conversion of crotonoyl-CoA to butyryl-CoA by Bcd-Etf complex, no gene assigned.
- Reduced ferredoxin [cytosol] + NAD+ [cytosol] <=> Oxidized ferredoxin [cytosol] + H+ [extracellular space] + NADH [cytosol]. Ferredoxin:NAD oxidoreductase, generating a proton motive force (EC 1.18.1.3), no gene assigned.
- R R 2 3 Butanediol + NAD+ <=> (R)-Acetoin + H+ + NADH in the cytosol. R R butanediol dehydrogenase (EC 1.1.1.4), encoded by CLI_RS11095.
- (R)-Acetoin + CoA + NAD+ <=> Acetaldehyde + Acetyl-CoA + H+ + NADH in the cytosol. acetoin dehydrogenase complex (EC 2.3.1.190), encoded by CLI_RS08375 and CLI_RS08380 and CLI_RS08360 and CLI_RS08365.
- (S,S)-2,3-Butanediol + NAD+ <=> (S)-Acetoin + H+ + NADH in the cytosol. (S,S)-Butane-2,3-diol:NAD+ oxidoreductase (EC 1.1.1.76), encoded by CLI_RS11095.

Genes: CLI_RS16280, CLI_RS10975, CLI_RS16825, CLI_RS08375, CLI_RS08380, CLI_RS08360, CLI_RS08365, CLI_RS14155, CLI_RS14160, CLI_RS11095, CLI_RS17565, WP_012048335.1, WP_012101111.1, CLI_RS17575, CLI_RS16290, WP_012100962.1

Subsystem: Butanoate metabolism